Cysteine and methionine metabolism in Helicobacter cinaedi (strain PAGU611)
Subsystem of Path2Models BMID000000142345, a genome-scale metabolic model of Helicobacter cinaedi (strain PAGU611). It holds 22 reactions and 16 genes.
The model assigns no subsystems; reactions are grouped by the KEGG pathway of their KEGG reaction, so a group may be only a fragment of its pathway. Arrows are two-way because the pipeline did not curate directions.

- ATP + L-aspartate(1-) <-> 4-phosphonato-L-aspartic acid(2-) + ADP in the intracellular. ATP:L-aspartate 4-phosphotransferase (EC 2.7.2.4), encoded by HCN_RS01415.
- H(+) + 4-phosphonato-L-aspartic acid(2-) + NADPH <-> L-aspartate 4-semialdehyde + NADP(+) + phosphate in the intracellular. L-Aspartate-4-semialdehyde:NADP+ oxidoreductase (phosphorylating) (EC 1.2.1.11), encoded by HCN_RS04645.
- H(+) + NADH(2-) + L-aspartate 4-semialdehyde <-> L-homoserine zwitterion + NAD(+) in the intracellular. L-Homoserine:NAD+ oxidoreductase (EC 1.1.1.3), encoded by HCN_RS05120.
- H(+) + L-aspartate 4-semialdehyde + NADPH <-> L-homoserine zwitterion + NADP(+) in the intracellular. L-homoserine:NADP+ oxidoreductase (EC 1.1.1.3), encoded by HCN_RS05120.
- CoA + O-succinyl-L-homoserinate(1-) <-> L-homoserine zwitterion + succinyl-CoA(5-) in the intracellular. Succinyl-CoA:L-homoserine O-succinyltransferase (EC 2.3.1.46), encoded by HCN_RS01345.
- H2O + L-cystathionine dizwitterion <-> homocysteine zwitterion + NH4(+) + pyruvate in the intracellular. L-cystathionine L-homocysteine-lyase (deaminating; pyruvate-forming) (EC 4.4.1.8), encoded by HCN_RS05945.
- homocysteine zwitterion + (S)-4,5-dihydroxypentane-2,3-dione <-> S-(5-deoxy-D-ribos-5-yl)-L-homocysteine zwitterion in the intracellular. S-(5-deoxy-D-ribos-5-yl)-L-homocysteine homocysteine-lyase [(4S)-4,5-dihydroxypentan-2,3-dione-forming] (EC 4.4.1.21), encoded by luxS.
- O-acetyl-L-homoserine zwitterion + hydrogen sulfide <-> homocysteine zwitterion + acetate in the intracellular. O-acetyl-L-homoserine:hydrogen sulfide S-(3-amino-3-carboxypropyl)transferase (EC 2.5.1.49, 4.2.99.10, 4.2.99.8), encoded by HCN_RS01340.
- acetate + L-cysteine zwitterion <-> O-acetyl-L-serine zwitterion + hydrogen sulfide in the intracellular. O3-acetyl-L-serine:hydrogen-sulfide 2-amino-2-carboxyethyltransferase (EC 2.5.1.47, 2.5.1.49, 2.5.1.65, 4.2.99.8), encoded by cysK or HCN_RS05965.
- CoA + O-acetyl-L-serine zwitterion <-> acetyl-CoA(4-) + L-serine in the intracellular. acetyl-CoA:L-serine O-acetyltransferase (EC 2.3.1.30), encoded by cysE.
- 2-aminoacrylic acid + H2O <-> L-serine in the intracellular. L-Serine hydro-lyase (EC 4.3.1.17), encoded by HCN_RS06465.
- H2O + L-cysteine zwitterion <-> H(+) + NH4(+) + pyruvate + hydrogen sulfide in the intracellular. L-Cysteine hydrogen-sulfide-lyase (deaminating; pyruvate-forming) (EC 4.1.99.1, 4.4.1.1, 4.4.1.8), encoded by HCN_RS05945.
- H2O + L-cystine zwitterion <-> NH4(+) + pyruvate + 3-disulfanyl-L-alanine zwitterion in the intracellular. L-Cystine L-Cysteine-lyase (deaminating) (EC 4.4.1.1, 4.4.1.8), encoded by HCN_RS05945.
- H(+) + thioredoxin + trioxidosulfanidosulfate(1-) + O-acetyl-L-homoserine zwitterion <-> homocysteine zwitterion + thioredoxin disulfide + acetate + HSO(3)(-) in the intracellular. O-acetyl-L-homoserine acetate-lyase (L-homocysteine forming) (EC 2.5.1.49), encoded by HCN_RS01340.
- H2O + ATP + L-methionine zwitterion <-> diphosphate(3-) + S-adenosyl-L-methionine + phosphate in the intracellular. ATP:L-methionine S-adenosyltransferase (EC 2.5.1.6), encoded by metK.
- H(+) + a DNA 5-methylcytosine + S-adenosyl-L-homocysteine <-> DNA-Cytosines + S-adenosyl-L-methionine in the intracellular. S-Adenosyl-L-methionine:DNA (cytosine-5-)-methyltransferase (EC 2.1.1.37), encoded by dcm or dcm or HCN_RS09000.
- 2-oxoglutarate + L-cysteate(1-) <-> 3-sulfonatopyruvate(2-) + L-glutamate in the intracellular. L-cysteate:2-oxoglutarate aminotransferase (EC 2.6.1.1), encoded by HCN_RS04415.
- 2-oxoglutarate + 3-sulfino-L-alanine <-> 3-sulfinyl-pyruvate + L-glutamate in the intracellular. 3-sulfino-L-alanine:2-oxoglutarate aminotransferase (EC 2.6.1.-, 2.6.1.1), encoded by HCN_RS04415.
- 2-oxoglutarate + L-cysteine zwitterion <-> 3-mercaptopyruvate + L-glutamate in the intracellular. L-Cysteine:2-oxoglutarate aminotransferase (EC 2.6.1.1, 2.6.1.3), encoded by HCN_RS04415.
- 2-oxoglutarate + L-cysteine zwitterion <-> 3-mercaptopyruvate + glutamate(1-) in the intracellular. L-cysteine:2-oxoglutarate aminotransferase (EC 2.6.1.1), encoded by HCN_RS04415.
- H(+) + 5'-S-methyl-5'-thioadenosine + spermine(4+) <-> spermidine(3+) + S-adenosylmethioninaminium in the intracellular. S-adenosylmethioninamine:spermidine 3-aminopropyltransferase (EC 2.5.1.16, 2.5.1.22), encoded by HCN_RS05465.
- H(+) + spermidine(3+) + 5'-S-methyl-5'-thioadenosine <-> putrescine + S-adenosylmethioninaminium in the intracellular. S-adenosylmethioninamine:putrescine 3-aminopropyltransferase (EC 2.5.1.16), encoded by HCN_RS05465.

Genes: HCN_RS01415, HCN_RS04645, HCN_RS05120, HCN_RS05465, HCN_RS05945, metK, dcm, HCN_RS09000, luxS, cysK, HCN_RS05965, cysE, HCN_RS06465, HCN_RS04415, HCN_RS01345, HCN_RS01340